A KEGG organism pathway
Organism: Brucella suis bv. 1 (Prokaryotes > Bacteria > Alphaproteobacteria > Brucella)
The steps and any description are KEGG's general ones. This genome's genes are matched to them by orthology.

## Reaction sequence 1
1. Nitrate <=> Nitrite. Nitrite + Acceptor + H2O <=> Nitrate + Reduced acceptor (R00798, EC 1.7.99.-). Catalysed by nitrate reductase / nitrite oxidoreductase, alpha subunit: narG (BSS2_II0284); nitrate reductase / nitrite oxidoreductase, beta subunit: narH (BSS2_II0283); nitrate reductase gamma subunit: narI (BSS2_II0281).
2. Nitrite => Nitric oxide. Nitric oxide + H2O + Ferricytochrome c <=> Nitrite + Ferrocytochrome c + H+ (R00783, EC 1.7.2.1). Catalysed by nitrite reductase (NO-forming): BSS2_II0246. Alternatively: Nitric oxide + H2O + Oxidized azurin <=> Nitrite + Reduced azurin + H+ (R00785, EC 1.7.2.1). Catalysed by nitrite reductase (NO-forming): BSS2_II0246.
3. Nitric oxide => Nitrous oxide. 2 Nitric oxide + 2 Ferrocytochrome c + 2 H+ <=> Nitrous oxide + 2 Ferricytochrome c + H2O (R00294, EC 1.7.2.5). Catalysed by nitric oxide reductase subunit C: norC (BSS2_II0234); nitric oxide reductase subunit B: norB (BSS2_II0235).
4. Nitrous oxide => Nitrogen. Nitrogen + 2 Ferricytochrome c + H2O <=> Nitrous oxide + 2 Ferrocytochrome c + 2 H+ (R02804, EC 1.7.2.4). Catalysed by nitrous-oxide reductase: nosZ (BSS2_II0260).

## Further reactions
* Nitrate => Nitrite. Nitrate + Hydroquinone <=> Nitrite + Quinone + H2O (R09497, EC 1.7.5.1). Catalysed by nitrate reductase / nitrite oxidoreductase, alpha subunit: narG; nitrate reductase / nitrite oxidoreductase, beta subunit: narH; nitrate reductase gamma subunit: narI.
* Ammonia => L-Glutamine. ATP + L-Glutamate + Ammonia <=> ADP + Orthophosphate + L-Glutamine (R00253, EC 6.3.1.2). Catalysed by glutamine synthetase: glnA (BSS2_I0978), BSS2_II0695, BSS2_II0731.
* L-Glutamate <=> Ammonia. L-Glutamate + NAD+ + H2O <=> 2-Oxoglutarate + Ammonia + NADH + H+ (R00243, EC 1.4.1.2). Catalysed by glutamate dehydrogenase: BSS2_I1760.
* L-Glutamate <=> Ammonia. L-Glutamate + NADP+ + H2O <=> 2-Oxoglutarate + Ammonia + NADPH + H+ (R00248, EC 1.4.1.13, 1.4.1.4). Catalysed by glutamate dehydrogenase (NADP+): BSS2_I0220; glutamate synthase (NADPH) large chain: gltB (BSS2_II0053); glutamate synthase (NADPH) small chain: gltD (BSS2_II0054).
* L-Glutamine => L-Glutamate. 2 L-Glutamate + NADP+ <=> L-Glutamine + 2-Oxoglutarate + NADPH + H+ (R00114, EC 1.4.1.13). Catalysed by glutamate synthase (NADPH) large chain: gltB; glutamate synthase (NADPH) small chain: gltD.
* CO2 => HCO3-. HCO3- + H+ <=> CO2 + H2O (R10092, EC 4.2.1.1). Catalysed by carbonic anhydrase: BSS2_I1770, BSS2_II0748; carbonic anhydrase: BSS2_I1227.
* 2-Nitropropane => Nitrite. Ethylnitronate + Oxygen + Reduced FMN <=> Acetaldehyde + Nitrite + FMN + H2O (R00025, EC 1.13.12.16). Catalysed by nitronate monooxygenase: BSS2_II0787.

Name of this pathway: Nitrogen metabolism - Brucella suis bv. 1
KEGG pathway bsf00910
Class: Metabolism > Energy metabolism

## Modules complete in this genome
* Denitrification, nitrate => nitrogen (M00529)
